Pathway: Lipoic acid metabolism - Klebsiella pneumoniae 32192
KEGG pathway kpne00785
Organism: Klebsiella pneumoniae 32192 (Prokaryotes > Bacteria > Enterobacteria > Klebsiella)
Projected from a reference pathway through KEGG orthologs, so not all of it need apply to this organism.
Class: Metabolism > Metabolism of cofactors and vitamins

## Pyruvate oxidation, pyruvate => acetyl-CoA (module M00307, complete in this genome)
Step 1: Pyruvate + Thiamin diphosphate => 2-(alpha-Hydroxyethyl)thiamine diphosphate. Pyruvate + Thiamin diphosphate <=> 2-(alpha-Hydroxyethyl)thiamine diphosphate + CO2 (R00014, EC 1.2.4.1). Catalysed by pyruvate dehydrogenase E1 component: aceE (KU54_022300).
Step 2: 2-(alpha-Hydroxyethyl)thiamine diphosphate + Enzyme N6-(lipoyl)lysine <=> [Dihydrolipoyllysine-residue acetyltransferase] S-acetyldihydrolipoyllysine + Thiamin diphosphate (R03270, EC 1.2.4.1). Catalysed by pyruvate dehydrogenase E1 component: aceE.
Step 3: [Dihydrolipoyllysine-residue acetyltransferase] S-acetyldihydrolipoyllysine => Acetyl-CoA + Enzyme N6-(dihydrolipoyl)lysine. Acetyl-CoA + Enzyme N6-(dihydrolipoyl)lysine <=> CoA + [Dihydrolipoyllysine-residue acetyltransferase] S-acetyldihydrolipoyllysine (R02569, EC 2.3.1.12). Catalysed by pyruvate dehydrogenase E2 component (dihydrolipoyllysine-residue acetyltransferase): aceF (KU54_022295), KU54_021490.
- Alternative to steps 1-3: Pyruvate => Acetyl-CoA. Pyruvate + CoA + NAD+ <=> Acetyl-CoA + CO2 + NADH + H+ (R00209, EC 1.2.1.104). Catalysed by pyruvate dehydrogenase E1 component: aceE; dihydrolipoyl dehydrogenase: KU54_022290, KU54_021495; pyruvate dehydrogenase E2 component (dihydrolipoyllysine-residue acetyltransferase): aceF, KU54_021490. Alternatively: 2 Reduced ferredoxin + Acetyl-CoA + CO2 + 2 H+ <=> 2 Oxidized ferredoxin + Pyruvate + CoA (R01196, EC 1.2.7.1). Catalysed by pyruvate-ferredoxin/flavodoxin oxidoreductase: KU54_014415. Alternatively: Pyruvate + CoA + Oxidized flavodoxin <=> Acetyl-CoA + CO2 + Reduced flavodoxin (R10866, EC 1.2.8.1). Catalysed by pyruvate-ferredoxin/flavodoxin oxidoreductase: KU54_014415.
Step 4: Enzyme N6-(dihydrolipoyl)lysine <=> Enzyme N6-(lipoyl)lysine. Enzyme N6-(dihydrolipoyl)lysine + NAD+ <=> Enzyme N6-(lipoyl)lysine + NADH + H+ (R07618, EC 1.8.1.4). Catalysed by dihydrolipoyl dehydrogenase: KU54_022290, KU54_021495.

## Lipoic acid biosynthesis, plants and bacteria, octanoyl-ACP => dihydrolipoyl-E2/H (module M00881, complete in this genome)
Step 1: Octanoyl-[acp] => [Lipoyl-carrier protein E2]-N6-octanoyl-L-lysine. Octanoyl-[acp] + Lipoyl-carrier protein E2 <=> [Lipoyl-carrier protein E2]-N6-octanoyl-L-lysine + Acyl-carrier protein (R12427, EC 2.3.1.181). Catalysed by lipoyl(octanoyl) transferase: KU54_018960.
Step 2: [Lipoyl-carrier protein E2]-N6-octanoyl-L-lysine => Enzyme N6-(dihydrolipoyl)lysine. [Lipoyl-carrier protein E2]-N6-octanoyl-L-lysine + [Fe-S] cluster scaffold protein carrying a [4Fe-4S]2+ cluster + 2 S-Adenosyl-L-methionine + 2 Reduced [2Fe-2S] ferredoxin + 8 H+ <=> Enzyme N6-(dihydrolipoyl)lysine + [Fe-S] cluster scaffold protein + 2 Hydrogen sulfide + 4 Fe2+ + 2 L-Methionine + 2 5'-Deoxyadenosine + 2 Oxidized [2Fe-2S] ferredoxin (R12423, EC 2.8.1.8). Catalysed by lipoyl synthase: KU54_018970.
Step 3: From the substrate of step 1: Octanoyl-[acp] => [Glycine cleavage system H]-N6-octanoyl-L-lysine. Octanoyl-[acp] + Glycine cleavage system H <=> [Glycine cleavage system H]-N6-octanoyl-L-lysine + Acyl-carrier protein (R12428, EC 2.3.1.181). Catalysed by lipoyl(octanoyl) transferase: KU54_018960.
Step 4: [Glycine cleavage system H]-N6-octanoyl-L-lysine => Dihydrolipoylprotein. [Glycine cleavage system H]-N6-octanoyl-L-lysine + [Fe-S] cluster scaffold protein carrying a [4Fe-4S]2+ cluster + 2 S-Adenosyl-L-methionine + 2 Reduced [2Fe-2S] ferredoxin + 8 H+ <=> Dihydrolipoylprotein + [Fe-S] cluster scaffold protein + 2 Hydrogen sulfide + 4 Fe2+ + 2 L-Methionine + 2 5'-Deoxyadenosine + 2 Oxidized [2Fe-2S] ferredoxin (R12424, EC 2.8.1.8). Catalysed by lipoyl synthase: KU54_018970.

## Glycine cleavage system (module M00621, complete in this genome)
Step 1: Glycine + Lipoylprotein <=> [Protein]-S8-aminomethyldihydrolipoyllysine + CO2 (R03425, EC 1.4.4.2). Catalysed by glycine cleavage system P protein (glycine dehydrogenase): KU54_004405.
Step 2: [Protein]-S8-aminomethyldihydrolipoyllysine + Tetrahydrofolate <=> Dihydrolipoylprotein + 5,10-Methylenetetrahydrofolate + Ammonia (R04125, EC 2.1.2.10). Catalysed by glycine cleavage system T protein (aminomethyltransferase): gcvT (KU54_004395).
Step 3: Dihydrolipoylprotein <=> Lipoylprotein. Dihydrolipoylprotein + NAD+ <=> Lipoylprotein + NADH + H+ (R03815, EC 1.8.1.4). Catalysed by dihydrolipoyl dehydrogenase: KU54_022290, KU54_021495.
Step 4: From the substrate of step 2: Glycine + Tetrahydrofolate => Ammonia + 5,10-Methylenetetrahydrofolate. Glycine + Tetrahydrofolate + NAD+ <=> 5,10-Methylenetetrahydrofolate + Ammonia + CO2 + NADH + H+ (R01221, EC 1.4.1.27). Catalysed by glycine cleavage system P protein (glycine dehydrogenase): KU54_004405; dihydrolipoyl dehydrogenase: KU54_022290, KU54_021495; glycine cleavage system T protein (aminomethyltransferase): gcvT; glycine cleavage system H protein: KU54_004400.

## Further reactions
- 2-Oxoglutarate + Thiamin diphosphate => 3-Carboxy-1-hydroxypropyl-ThPP. 2-Oxoglutarate + Thiamin diphosphate <=> 3-Carboxy-1-hydroxypropyl-ThPP + CO2 (R00621, EC 1.2.4.2). Catalysed by 2-oxoglutarate dehydrogenase E1 component: KU54_018585.
- 3-Carboxy-1-hydroxypropyl-ThPP + Enzyme N6-(lipoyl)lysine <=> [Dihydrolipoyllysine-residue succinyltransferase] S-succinyldihydrolipoyllysine + Thiamin diphosphate (R03316, EC 1.2.4.2). Catalysed by 2-oxoglutarate dehydrogenase E1 component: KU54_018585.
- [Dihydrolipoyllysine-residue succinyltransferase] S-glutaryldihydrolipoyllysine => Enzyme N6-(dihydrolipoyl)lysine + Glutaryl-CoA. Glutaryl-CoA + Enzyme N6-(dihydrolipoyl)lysine <=> CoA + [Dihydrolipoyllysine-residue succinyltransferase] S-glutaryldihydrolipoyllysine (R02571, EC 2.3.1.61). Catalysed by 2-oxoglutarate dehydrogenase E2 component (dihydrolipoamide succinyltransferase): KU54_018580.
- [Dihydrolipoyllysine-residue succinyltransferase] S-succinyldihydrolipoyllysine => Succinyl-CoA + Enzyme N6-(dihydrolipoyl)lysine. Succinyl-CoA + Enzyme N6-(dihydrolipoyl)lysine <=> CoA + [Dihydrolipoyllysine-residue succinyltransferase] S-succinyldihydrolipoyllysine (R02570, EC 2.3.1.61). Catalysed by 2-oxoglutarate dehydrogenase E2 component (dihydrolipoamide succinyltransferase): KU54_018580.
- (R)-Lipoate => Lipoyl-AMP. ATP + (R)-Lipoate <=> Diphosphate + Lipoyl-AMP (R07770, EC 6.3.1.20). Catalysed by lipoate---protein ligase: lplA (KU54_023015).
- Octanoic acid => [Lipoyl-carrier protein E2]-N6-octanoyl-L-lysine. ATP + Octanoic acid + Lipoyl-carrier protein E2 <=> [Lipoyl-carrier protein E2]-N6-octanoyl-L-lysine + AMP + Diphosphate (R12429, EC 6.3.1.20). Catalysed by lipoate---protein ligase: lplA.
- (R)-Lipoate => Lipoylprotein. ATP + (R)-Lipoate + Glycine cleavage system H <=> Lipoylprotein + AMP + Diphosphate (R12433, EC 6.3.1.20). Catalysed by lipoate---protein ligase: lplA.
- Dihydrolipoate => Dihydrolipoyl-AMP. ATP + Dihydrolipoate <=> Dihydrolipoyl-AMP + Diphosphate (R12434). Catalysed by lipoate---protein ligase: lplA.
- (R)-Lipoate => Enzyme N6-(lipoyl)lysine. ATP + (R)-Lipoate + Lipoyl-carrier protein E2 <=> Enzyme N6-(lipoyl)lysine + AMP + Diphosphate (R12449, EC 6.3.1.20). Catalysed by lipoate---protein ligase: lplA.

## Modules complete in this genome
- Glycine cleavage system (M00621)
- Pyruvate oxidation, pyruvate => acetyl-CoA (M00307)
- Lipoic acid biosynthesis, plants and bacteria, octanoyl-ACP => dihydrolipoyl-E2/H (M00881)
